515621.3 (emmamglass/PATHGENN): Galactose metabolism
Organism: Clostridium botulinum Ba4 str. 657
9 reactions and 13 genes.
The model file names no subsystems; reactions are grouped by the subsystem or pathway that their identifiers have in BiGG, VMH, KEGG or MetaCyc, so a group may be only a fragment of its pathway.
Gene identifiers with a prefix, such as csb:CLSA_c41090, appear to be sequence matches in KEGG and can belong to other species.

1. Protein-N(pai)-phosphohistidine:sugar N(pai)-phosphotransferase (rxn15459_c), EC 2.7.1.69
   beta-Lactose + Protein N-pros-phosphohistidine ⇌ Lactose-6-phosphate + Protein histidine  (cytosol)
   Genes: csb:CLSA_c41090 or scv:A4G25_04595 or eat:EAT1b_1052 or lje:BUE77_05050

2. 4-epimerase (rxn38829_c), EC 5.1.3.2
   UDP-glucose ⇌ UDP-galactose  (cytosol)
   Genes: cbi:CLJ_B3007 or tmt:Tmath_0714 or cbi:CLJ_B2909 or cbi:CLJ_B2293

3. UDP-D-galactopyranose furanomutase (rxn00358_c), EC 5.4.99.9
   UDP-galactose ⇌ UDP-D-galacto-1,4-furanose  (cytosol)
   Genes: cbi:CLJ_B2915

4. CTP:D-Tagatose 6-phosphate 1-phosphotransferase (rxn32803_c), EC 2.7.1.11
   D-Tagatose 6-phosphate + CTP ⇌ H+ + CDP + D-Tagatose 1,6-biphosphate  (cytosol)
   Genes: cbl:CLK_2805 or cbi:CLJ_B2197

5. D-Tagatose 1,6-Bisphosphate D-Glyceraldehyde-3-Phosphate-Lyase (Glycerone-Phosphate-Forming) (rxn00787_c), EC 4.1.2.40
   D-Tagatose 1,6-biphosphate ⇌ Glycerone-phosphate + Glyceraldehyde3-phosphate  (cytosol)
   Genes: cbi:CLJ_B2198

6. ITP:D-Tagatose 6-phosphate 1-phosphotransferase (rxn32571_c), EC 2.7.1.11
   ITP + D-Tagatose 6-phosphate ⇌ H+ + IDP + D-Tagatose 1,6-biphosphate  (cytosol)
   Genes: cbl:CLK_2805 or cbi:CLJ_B2197

7. UTP:D-Tagatose 6-phosphate 1-phosphotransferase (rxn32492_c), EC 2.7.1.11
   UTP + D-Tagatose 6-phosphate ⇌ UDP + H+ + D-Tagatose 1,6-biphosphate  (cytosol)
   Genes: cbl:CLK_2805 or cbi:CLJ_B2197

8. ATP:D-tagatose-6-phosphate 1-phosphotransferase (rxn33087_c), EC 2.7.1.11, 2.7.1.144, 2.7.1.56
   ATP + D-Tagatose 6-phosphate ⇌ ADP + H+ + D-Tagatose 1,6-biphosphate  (cytosol)
   Genes: cbl:CLK_2805 or cbi:CLJ_B2197

9. Sucrose Alpha-Glucohydrolase (rxn33488_c), EC 3.2.1.10, 3.2.1.20, 3.2.1.26
   H2O + Sucrose ⇌ D-Fructose + ALPHA-D-GLUCOSE  (cytosol)
   Genes: cbi:CLJ_B1712